1496.897.PATRIC.KEGGprot.bhi (csbl/cdifficile_diet_interactions): beta-Alanine metabolism
Organism: an organism or community that the file does not name
4 reactions and 4 genes.
The model file names no subsystems; reactions are grouped by the subsystem or pathway that their identifiers have in BiGG, VMH, KEGG or MetaCyc, so a group may be only a fragment of its pathway.
Gene identifiers with a prefix, such as cdf:CD630_22060, appear to be sequence matches in KEGG and can belong to other species.

1. 3-aminopropanal:NAD+ oxidoreductase (rxn31895_c), EC 1.2.1.-, 1.2.1.19, 1.2.1.3
   3-Aminopropanal + H2O + NAD <-> beta-Alanine + NADH + 2 H+  (cytosol)
   Genes: cdf:CD630_22060

2. Pantoate:Beta-Alanine Ligase (Amp-Forming) (rxn35352_c), EC 6.3.2.1
   ATP + beta-Alanine + Pantoate -> PAN + PPi + AMP + 2 H+  (cytosol)
   Genes: cdf:CD630_15120

3. 3-Aminopropanoate:2-oxoglutarate aminotransferase (rxn28267_c), EC 2.6.1.19, 2.6.1.55
   2-Oxoglutarate + beta-Alanine <-> L-Glutamate + 3-Oxopropanoate  (cytosol)
   Genes: cdf:CD630_21580

4. Propanoyl-Coa:(Acceptor) 2,3-Oxidoreductase (rxn32155_c), EC 1.3.99.3
   Acrylyl-CoA + FADH2 -> FAD + Propionyl-CoA  (cytosol)
   Genes: psyt:DSAG12_01122

Genes: cdf:CD630_22060, cdf:CD630_15120, psyt:DSAG12_01122, cdf:CD630_21580